One subsystem of AGORA2 Salmonella enterica subsp enterica serovar Choleraesuis str, a genome-scale metabolic model of Salmonella enterica subsp enterica serovar Choleraesuis str, version 2.01: 17 reactions and 23 genes.

1. 5aizc decarboxylase, EC 4.1.1.21
   5-amino-1-(5-phospho-D-ribosyl)imidazole-4-carboxylate + H+ → 5-amino-1-(5-phospho-D-ribosyl)imidazole + CO2  (cytosol)
   Genes: (SEEC0708_RS16670 and SEEC0708_RS16665) or SEEC0708_RS16670 or SEEC0708_RS16665

2. 5-Hydroxyisourate amidohydrolase
   5-Hydroxyisourate + H2O ⇌ 5-Hydroxy-2-oxo-4-ureido-2,5-dihydro-1H-imidazole-5-carboxylate + H+  (cytosol)
   Genes: WP_023237058.1 or SEEC0708_RS13410 or WP_000459933.1

3. Adenosine Deaminase, EC 3.5.4.4
   Adenosine + H2O + H+ → Inosine + Ammonium  (cytosol)
   Genes: WP_000565571.1 or SEEC0708_RS11875

4. Purine-Nucleoside Phosphorylase (Inosine), EC 2.4.2.1, 2.4.2.15
   Inosine + phosphate ⇌ Hypoxanthine + alpha-D-Ribose 1-phosphate  (cytosol)
   Genes: SEEC0708_RS19635 or SEEC0708_RS06820 or (WP_000224864.1 or WP_023237457.1)

5. Purine-Nucleoside Phosphorylase (Deoxyinosine), EC 2.4.2.1, 2.4.2.4
   Deoxyinosine + phosphate ⇌ 2-Deoxy-D-ribose 1-phosphate + Hypoxanthine  (cytosol)
   Genes: SEEC0708_RS19635 or SEEC0708_RS06820 or (WP_023237457.1 or WP_000224864.1)

6. Purine-Nucleoside Phosphorylase (Deoxyadenosine), EC 2.4.2.1
   2-deoxyadenosine + phosphate ⇌ 2-Deoxy-D-ribose 1-phosphate + Adenine  (cytosol)
   Genes: SEEC0708_RS19635 or SEEC0708_RS06820 or (WP_000224864.1 or WP_023237457.1)

7. Purine-Nucleoside Phosphorylase (Deoxyguanosine), EC 2.4.2.1, 2.4.2.4
   Deoxyguanosine + phosphate ⇌ 2-Deoxy-D-ribose 1-phosphate + Guanine  (cytosol)
   Genes: SEEC0708_RS19635 or SEEC0708_RS06820 or (WP_023237457.1 or WP_000224864.1)

8. Guanine Deaminase, EC 3.5.4.3
   Guanine + H2O + H+ → Ammonium + Xanthine  (cytosol)
   Genes: WP_000565571.1 or SEEC0708_RS11875

9. Xanthine phosphoribosyltransferase, reversible, EC 2.4.2.22, 2.4.2.8
   Diphosphate + Xanthosine 5-phosphate ⇌ 5-Phospho-alpha-D-ribose 1-diphosphate + Xanthine  (cytosol)
   Genes: SEEC0708_RS18600 or SEEC0708_RS17750 or WP_001292018.1

10. Purine-Nucleoside Phosphorylase (Guanosine), EC 2.4.2.1, 2.4.2.15
   Guanosine + phosphate ⇌ Guanine + alpha-D-Ribose 1-phosphate  (cytosol)
   Genes: SEEC0708_RS19635 or SEEC0708_RS06820 or (WP_023237457.1 or WP_000224864.1)

11. Purine nucleoside:orthophosphate ribosyltransferase
   Nebularine + phosphate ⇌ Purine + alpha-D-Ribose 1-phosphate  (cytosol)
   Genes: WP_000224864.1 or WP_023237457.1

12. adenosine hydrolase, EC 3.2.2.8
   Adenosine + H2O → Adenine + D-ribose  (cytosol)
   Genes: SEEC0708_RS19220

13. allantoinase, EC 3.5.2.5
   Allantoin + H2O → allantoate + H+  (cytosol)
   Genes: SEEC0708_RS16720

14. Allantoate amidinohydrolase, EC 3.5.3.4
   allantoate + H2O ⇌ (-)-Ureidoglycolate + Urea  (cytosol)
   Genes: WP_001616913.1

15. ureidoglycolate dehydrogenase, EC 1.1.1.154
   NAD+ + (-)-Ureidoglycolate → H+ + NADH + Oxalureate  (cytosol)
   Genes: (WP_023237544.1 or SEEC0708_RS16695 or WP_000703936.1) or (WP_000703936.1 or SEEC0708_RS16695 or WP_023237544.1)

16. (S)-urdglyc[c]:nad[c]P+ oxidoreductase, EC 1.1.1.154
   NADP+ + (-)-Ureidoglycolate ⇌ H+ + NADPH + Oxalureate  (cytosol)
   Genes: (WP_023237544.1 or SEEC0708_RS16695 or WP_000703936.1) or (WP_023237544.1 or SEEC0708_RS16695 or WP_000703936.1)

17. 5-Nucleotidase (IMP), EC 3.1.3.5, 3.1.3.99
   H2O + IMP → Inosine + phosphate  (cytosol)
   Genes: SEEC0708_RS16860 or SEEC0708_RS21910 or SEEC0708_RS19310

Subsystem: Purine catabolism